One subsystem of 28091.9 (emmamglass/PATHGENN), a genome-scale metabolic model of Neisseria weaveri: 5 reactions and 3 genes.
The model file names no subsystems; reactions are grouped by the subsystem or pathway that their identifiers have in BiGG, VMH, KEGG or MetaCyc, so a group may be only a fragment of its pathway.
Identifiers like nwe:SAMEA3174300_0490 are KEGG genes, often of other species, which seem to stand in for this genome's matching genes.

1. Prephytoene-Diphosphate Synthase, EC 2.5.1.32, 2.5.1.99
   2 Geranylgeranyl diphosphate -> PPi + H+ + Prephytoene diphosphate  (cytosol)
   Genes: nwe:SAMEA3174300_0490 or azo:azo1883

2. Prephytoene-Diphosphate Synthase, EC 2.5.1.32
   Prephytoene diphosphate <-> 15-cis-Phytoene + PPi + H+  (cytosol)
   Genes: nwe:SAMEA3174300_0490 or azo:azo1883

3. 15-cis-phytoene:plastoquinone oxidoreductase, EC 1.3.5.5
   15-cis-Phytoene + Plastoquinone <-> (15Z,9'Z)-di-cis-phytofluene + Plastoquinol  (cytosol)
   Genes: sva:SVA_2656

4. 15,9'-dicis-phytofluene:plastoquinone oxidoreductase, EC 1.3.5.5
   Plastoquinone + (15Z,9'Z)-di-cis-phytofluene <-> Plastoquinol + (6E,10Z,12E,14E,16Z,18E,20E,22Z,26E)-2,6,10,14,19,23,27,31-octamethyldotriaconta-2,6,10,12,14,16,18,20,22,26,30-undecaene  (cytosol)
   Genes: sva:SVA_2656

5. PSase, EC 2.5.1.32
   Prephytoene diphosphate <-> Phytoene + PPi + H+  (cytosol)
   Genes: nwe:SAMEA3174300_0490 or azo:azo1883

Subsystem: Carotenoid biosynthesis